One subsystem of NP_bin_42_pep (JianfengLiu1/Biohydrogen_GEMs_iMeta), a genome-scale metabolic model of an organism or community that the file does not name: 7 reactions and 3 genes.
The model file names no subsystems; reactions are grouped by the subsystem or pathway that their identifiers have in BiGG, VMH, KEGG or MetaCyc, so a group may be only a fragment of its pathway.

1. D-alanine-D-alanine dipeptidase, EC 3.4.13.22
   D-Alanyl-D-alanine + H2O -> 2 D-Alanine  (cytosol)
   Genes: NP_bin_42_GM000035

2. Murein D,D-endopeptidase (murein4px4p) (periplasm)
   H2O + Two disacharide linked murein units, tetrapeptide corsslinked tetrapeptide (A2pm->D-ala) (middle of chain) -> Two linked disacharide tetrapeptide murein units (uncrosslinked, middle of chain)  (periplasm)

3. Murein lytic transglycosylase (murein4p4p) (periplasm)
   Two linked disacharide tetrapeptide murein units (uncrosslinked, middle of chain) -> 2 N-Acetyl-D-glucosamine(anhydrous)N-Acetylmuramyl-tetrapeptide  (periplasm)

4. N-Acetyl-D-glucosamine(anhydrous)N-Acetylmuramyl-tetrapeptide L,D-carboxypeptidase (periplasmic)
   N-Acetyl-D-glucosamine(anhydrous)N-Acetylmuramyl-tetrapeptide + H2O -> D-Alanine + N-Acetyl-D-glucosamine(anhydrous)N-Acetylmuramyl-tripeptide  (periplasm)

5. N-Acetyl-D-glucosamine(anhydrous)N-Acetylmuramyl-tripeptide amidase (periplasm)
   N-Acetyl-D-glucosamine(anhydrous)N-Acetylmuramyl-tripeptide + H2O -> L-alanine-D-glutamate-meso-2,6-diaminoheptanedioate + N-Acetyl-D-glucosamine(anhydrous)N-Acetylmuramic acid  (periplasm)

6. Tripeptide (LalaDgluMdap) transport via ABC system (periplasm)
   L-alanine-D-glutamate-meso-2,6-diaminoheptanedioate [periplasm] + ATP [cytosol] + H2O [cytosol] -> L-alanine-D-glutamate-meso-2,6-diaminoheptanedioate [cytosol] + ADP [cytosol] + H+ [cytosol] + Phosphate [cytosol]
   Genes: NP_bin_42_GM002412 or (NP_bin_42_GM002412 and NP_bin_42_GM002414)

7. UDP-N-acetylmuramate:L-alanyl-gamma-D-glutamyl-meso-diaminopimelate ligase
   L-alanine-D-glutamate-meso-2,6-diaminoheptanedioate + ATP + UDP-N-acetylmuramate -> ADP + H+ + Phosphate + UDP-N-acetylmuramoyl-L-alanyl-D-gamma-glutamyl-meso-2,6-diaminopimelate  (cytosol)

Genes: NP_bin_42_GM002412, NP_bin_42_GM002414, NP_bin_42_GM000035

Subsystem: Murein Recycling